iCN718 strain model 470.2913: Pyruvate metabolism
Organism: Acinetobacter baumannii strain 470.2913
19 reactions and 28 genes.

1. Malic enzyme (NAD) (ME1), EC 1.1.1.38, 1.1.1.39
   L-Malate + NAD+ => CO2 + NADH + Pyruvate  (cytosol)
   Genes: ABAYE3731 or ABAYE1138

2. Phosphoenolpyruvate synthase (PPS), EC 2.7.9.2
   ATP C10H12N5O13P3 + H2O + Pyruvate => AMP C10H12N5O7P + 2 H+ + Phosphoenolpyruvate + Phosphate  (cytosol)
   Genes: ABAYE1391

3. Phosphoenolpyruvate carboxylase (PPC), EC 4.1.1.31
   CO2 + H2O + Phosphoenolpyruvate => H+ + Oxaloacetate + Phosphate  (cytosol)
   Genes: ABAYE0028

4. Phosphoenolpyruvate carboxykinase (GTP) (PEPCK_re), EC 4.1.1.32
   GTP C10H12N5O14P3 + Oxaloacetate <=> CO2 + GDP C10H12N5O11P2 + Phosphoenolpyruvate  (cytosol)
   Genes: ABAYE0818

5. ITPOXAL
   ITP C10H11N4O14P3 + Oxaloacetate <=> CO2 + IDP C10H11N4O11P2 + Phosphoenolpyruvate  (cytosol)

6. D-lactate dehydrogenase (LDH_D), EC 1.1.1.28
   D-Lactate + NAD+ <=> H+ + NADH + Pyruvate  (cytosol)
   Genes: ABAYE3796

7. L-lactate dehydrogenase (LDH_L), EC 1.1.1.27
   L-Lactate + NAD+ <=> H+ + NADH + Pyruvate  (cytosol)
   Genes: lldD [ABAYE3797]

8. L24DC
   CO2 + Pyruvate <=> Enol-oxaloacetate  (cytosol)
   Genes: ABAYE1027

9. Malic enzyme (NADP) (ME2), EC 1.1.1.40
   L-Malate + NADP+ => CO2 + NADPH + Pyruvate  (cytosol)
   Genes: ABAYE3731 or ABAYE1138

10. (S)-Malate:(acceptor) oxidoreductase (DMALRED), EC 1.1.5.4
   FAD + L-Malate => FADH2 + Oxaloacetate  (cytosol)
   Genes: ABAYE2869

11. Aldehyde dehydrogenase (acetaldehyde, NADP) (ALDD2y), EC 1.2.1.-, 1.2.1.4, 1.2.1.5
   Acetaldehyde + H2O + NADP+ <=> Acetate + 2 H+ + NADPH  (cytosol)
   Genes: ABAYE1028 or ABAYE1460 or ABAYE2333 or ABAYE2837

12. Acetate kinase (ACKr), EC 2.7.2.1, 2.7.2.15
   Acetate + ATP C10H12N5O13P3 <=> Acetyl phosphate + ADP C10H12N5O10P2  (cytosol)
   Genes: ABAYE3282

13. Phosphotransacetylase (PTAr), EC 2.3.1.8
   Acetyl-CoA + Phosphate <=> Acetyl phosphate + CoA  (cytosol)
   Genes: ABAYE1138 or ABAYE3283

14. AADb
   Acetate + ATP C10H12N5O13P3 <=> Acetyl-adenylate + Diphosphate  (cytosol)
   Genes: ABAYE0179 or ABAYE1413 or ABAYE3766

15. AADa
   Acetyl-adenylate + CoA <=> Acetyl-CoA + AMP C10H12N5O7P  (cytosol)
   Genes: ABAYE0179 or ABAYE1413 or ABAYE3766

16. Acetyl-CoA C-acetyltransferase (ACACT1r), EC 2.3.1.9
   2 Acetyl-CoA => Acetoacetyl-CoA + CoA  (cytosol)
   Genes: ABAYE0629 or ABAYE0638 or ABAYE1916 or ABAYE2307

17. 2-alpha-Hydroxyethylthiamine diphosphate lipoamide (ACLS_d)
   Hydroxy ethyl Thiamin diphosphate + Lipoamide C8H15NOS2 <=> S-Acetyldihydrolipoamide + Thiamine diphosphate  (cytosol)
   Genes: ABAYE0157 or (ABAYE1947 or ABAYE1948)

18. Lactoylglutathione lyase (LGTHL), EC 4.4.1.5
   Reduced glutathione + Methylglyoxal <=> (R)-S-Lactoylglutathione  (cytosol)
   Genes: ABAYE1052

19. Hydroxyacylglutathione hydrolase (GLYOX), EC 3.1.2.6
   H2O + (R)-S-Lactoylglutathione => Reduced glutathione + H+ + D-Lactate  (cytosol)
   Genes: ABAYE1362 or ABAYE1940